L-cysteine biosynthesis VII (from S-sulfo-L-cysteine) in an organism or community that the file does not name
Subsystem of IAI1 (PaulineGHG/aucomana), a genome-scale metabolic model of an organism or community that the file does not name. It holds 4 reactions and 4 genes.

1. serine acetyltransferase (SERINE-O-ACETTRAN-RXN)
   L-serine + acetyl-CoA -> O-acetyl-L-serine + CoA  (cytosol)
   Genes: ECIAI1_3780

2. O3-Acetyl-L-serine acetate-lyase (adding hydrogen sulfide) (SULFOCYS-RXN)
   O-acetyl-L-serine + thiosulfate <-> H+ + S-sulfo-L-cysteine + acetate  (cytosol)
   Genes: ECIAI1_2478

3. glutaredoxin 1, redox coenzyme for ribonucleotide reductase (RNR1a) (RXN-18586)
   S-sulfo-L-cysteine + a glutaredoxin dithiol -> L-cysteine + sulfite + an oxidized glutaredoxin + H+  (cytosol)
   Genes: (ECIAI1_1202) or (ECIAI1_0888)

4. glutaredoxin reductase (glutathione) (PRODISULFREDUCT-A-RXN)
   2 glutathione + an oxidized glutaredoxin -> glutathione disulfide + a glutaredoxin dithiol  (cytosol)

Genes: ECIAI1_1202, ECIAI1_0888, ECIAI1_3780, ECIAI1_2478